AGORA2 Campylobacter jejuni subsp jejuni ICDCCJ07001: Urea cycle
Organism: Campylobacter jejuni subsp jejuni ICDCCJ07001
7 reactions and 5 genes.

1. N-acetylglutamate synthase, EC 2.3.1.1
   Acetyl-CoA + L-glutamate → N-acetyl-L-glutamate(2-) + CoA + H+  (cytosol)
   Genes: 757425.3.278_2.peg

2. Acetylornithine deacetylase, reversible, EC 3.5.1.14, 3.5.1.16
   N(2)-acetyl-L-ornithine + H2O ⇌ Acetate + Ornithine  (cytosol)
   Genes: 757425.3.280_8.peg

3. ornithine carbamoyltransferase, EC 2.1.3.3
   Carbamoyl phosphate + Ornithine ⇌ L-citrulline + H+ + phosphate  (cytosol)
   Genes: 757425.3.1121_21.peg or 757425.3.1122_21.peg

4. Ornithine Decarboxylase, EC 4.1.1.17
   H+ + Ornithine → CO2 + Putrescine  (cytosol)

5. Spermidine Synthase, EC 2.5.1.16
   S-Adenosylmethioninamine + Putrescine → 5-Methylthioadenosine + H+ + Spermidine  (cytosol)

6. N-acetyl-g-glutamyl-phosphate reductase, EC 1.2.1.38
   2-acetamido-5-oxopentanoate + NADP+ + phosphate ⇌ N-acetyl-L-gamma-glutamyl phosphate(3-) + H+ + NADPH  (cytosol)
   Genes: 757425.3.279_5.peg

7. L-Glutamate 5-Semialdehyde Dehydratase (Spontaneous)
   L-Glutamate 5-semialdehyde → 1-Pyrroline-5-carboxylate + H2O + H+  (cytosol)

Genes: 757425.3.278_2.peg, 757425.3.280_8.peg, 757425.3.279_5.peg, 757425.3.1121_21.peg, 757425.3.1122_21.peg